Cardiolipin Biosynthesis CL(10:0/13:0/i-18:0/24:0) (SMP0177373)

Organism: Homo sapiens
Category: Metabolic

Description:
Cardiolipin (CL) is an important component of the inner mitochondrial membrane where it constitutes about 20% of the total lipid composition. It is essential for the optimal function of numerous enzymes that are involved in mitochondrial energy metabolism (Wikipedia). Cardiolipin biosynthesis occurs mainly in the mitochondria, but there also exists an alternative synthesis route for CDP-diacylglycerol that takes place in the endoplasmic reticulum. This second route may supplement this pathway. All membrane-localized enzymes are coloured dark green in the image. First, dihydroxyacetone phosphate (or glycerone phosphate) from glycolysis is used by the cytosolic enzyme glycerol-3-phosphate dehydrogenase [NAD(+)] to synthesize sn-glycerol 3-phosphate. Second, the mitochondrial outer membrane enzyme glycerol-3-phosphate acyltransferase esterifies an acyl-group to the sn-1 position of sn-glycerol 3-phosphate to form 1-acyl-sn-glycerol 3-phosphate (lysophosphatidic acid or LPA). Third, the enzyme 1-acyl-sn-glycerol-3-phosphate acyltransferase converts LPA into phosphatidic acid (PA or 1,2-diacyl-sn-glycerol 3-phosphate) by esterifying an acyl-group to the sn-2 position of the glycerol backbone. PA is then transferred to the inner mitochondrial membrane to continue cardiolipin synthesis. Fourth, magnesium-dependent phosphatidate cytidylyltransferase catalyzes the conversion of PA into CDP-diacylglycerol. Fifth, CDP-diacylglycerol--glycerol-3-phosphate 3-phosphatidyltransferase synthesizes phosphatidylglycerophosphate (PGP). Sixth, phosphatidylglycerophosphatase and protein-tyrosine phosphatase dephosphorylates PGP to form phosphatidylglycerol (PG). Last, cardiolipin synthase catalyzes the synthesis of cardiolipin by transferring a phosphatidyl group from a second CDP-diacylglycerol to PG. It requires a divalent metal cation cofactor.

References:
PMID 16678169, PMID 21173190, PMID 22409430, PMID 18238778, PMID 16460752, PMID 24549054, PMID 7772607, PMID 14702039, PMID 17974005